A KEGG organism pathway
Organism: Klebsiella sp. MPUS7 (Prokaryotes > Bacteria > Enterobacteria > Klebsiella)
The steps and any description are KEGG's general ones. This genome's genes are matched to them by orthology.
Only part of this genome's gene assignments is listed here.

## Genes
* GUC22_04365: type 1 fimbrial protein [K07345]

Name of this pathway: Shigellosis - Klebsiella sp. MPUS7
KEGG pathway klp05131
Class: Human Diseases > Infectious disease: bacterial

Shigellosis, or bacillary dysentery, is an intestinal infection caused by Shigella, a genus of enterobacteria. Shigella are potential food-borne pathogens that are capable of colonizing the intestinal epithelium by exploiting epithelial-cell functions and circumventing the host innate immune response. During basolateral entry into the host-cell cytoplasm, Shigella deliver a subset of effectors into the host cells through the type III secretion system. The effectors induce membrane ruffling through the stimulation of the Rac1-WAVE-Arp2/3 pathway, enabling bacterial entry into the epithelial cells. During multiplication within the cells, Shigella secrete another subset of effectors. VirG induces actin polymerization at one pole of the bacteria, allowing the bacteria to spread intracellularly and to infect adjacent cells. OspF, OspG and IpaH(9.8) downregulate the production of proinflammatory cytokines such as IL-8, helping bacteria circumvent the innate immune response.
